One subsystem of AGORA2 Escherichia coli P0298942 11, a genome-scale metabolic model of Escherichia coli P0298942 11, version 2.01: 30 reactions and 23 genes.

reaction | equation | compartment | EC | gene rule | PMID
3-deoxy-D-manno-octulosonic-acid 8-phosphate synthease, reversible | D-Arabinose 5-phosphate + H2O + Phosphoenolpyruvate ⇌ 3-Deoxy-D-manno-octulosonate 8-phosphate + phosphate | cytosol | 2.5.1.55 | ECP029894211_RS16005 | -
3-deoxy-manno-octulosonate-8-phosphatase | H2O + 3-Deoxy-D-manno-octulosonate 8-phosphate → 3-Deoxy-D-manno-2-octulosonate + phosphate | cytosol | 3.1.3.45 | ECP029894211_RS05860 | -
3-deoxy-manno-octulosonate cytidylyltransferase | CTP + 3-Deoxy-D-manno-2-octulosonate → CMP-3-deoxy-D-manno-octulosonate + Diphosphate | cytosol | 2.7.7.38 | ECP029894211_RS17480 or ECP029894211_RS07100 | -
3-deoxy-D-manno-octulosonic acid transferase | CMP-3-deoxy-D-manno-octulosonate + KDO-lipid IV(A) ⇌ CMP + H+ + KDO(2)-lipid IV(A) | cytosol | 2.4.99.13 | - | -
Endotoxin Synthesis (lauroyl transferase) | Dodecanoyl-ACP (n-C12:0ACP) + KDO(2)-lipid IV(A) → acyl carrier protein + KDO(2)-lipid IV(A) with laurate | cytosol | 2.3.1.- | ECP029894211_RS10495 or ECP029894211_RS13100 or ECP029894211_RS16675 or ECP029894211_RS00760 | -
Endotoxin Synthesis (myristoyl transferase) | KDO(2)-lipid IV(A) with laurate + Myristoyl-ACP (n-C14:0ACP) → acyl carrier protein + KDO(2)-lipid (A) | cytosol | 2.3.1.- | - | -
heptosyltransferase I (LPS core synthesis) | ADP-L-glycero-D-manno-heptose + KDO(2)-lipid (A) → ADP + H+ + heptosyl-kdo2-lipidA | cytosol | 2.4.1.- | ECP029894211_RS04105 | -
heptosyltransferase II (LPS core synthesis) | ADP-L-glycero-D-manno-heptose + heptosyl-kdo2-lipidA → ADP + H+ + heptosyl-heptosyl-kdo2-lipidA | cytosol | 2.4.1.- | ECP029894211_RS04110 | -
LPS heptose kinase I (LPS core synthesis) | ATP + heptosyl-heptosyl-kdo2-lipidA → ADP + H+ + phospho-heptosyl-heptosyl-kdo2-lipidA | cytosol | 2.7.1.166 | ECP029894211_RS04070 | -
heptosyltransferase III (LPS core synthesis) | ADP-L-glycero-D-manno-heptose + phospho-heptosyl-heptosyl-kdo2-lipidA → ADP + H+ + heptosyl-phospho-heptosyl-heptosyl-kdo2-lipidA | cytosol | 2.4.1.- | ECP029894211_RS04060 | -
LPS heptose kinase II (LPS core synthesis) | ATP + heptosyl-phospho-heptosyl-heptosyl-kdo2-lipidA → ADP + H+ + phospho-heptosyl-phospho-heptosyl-heptosyl-kdo2-lipidA | cytosol | 2.7.1.167 | ECP029894211_RS04085 | -
3-deoxy-D-manno-octulosonic acid transferase III (LPS core biosynthesis) | CMP-3-deoxy-D-manno-octulosonate + phospho-heptosyl-phospho-heptosyl-heptosyl-kdo2-lipidA → CMP + H+ + kdo-phospho-heptosyl-phospho-heptosyl-heptosyl-kdo2-lipidA | cytosol | 2.4.99.12 | - | -
rhamnosyltransferase I (LPS core biosynthesis) | dTDP-L-rhamnose + kdo-phospho-heptosyl-phospho-heptosyl-heptosyl-kdo2-lipidA → dTDP + H+ + inner core oligosaccharide lipid A (E coli) | cytosol | 2.4.1.- | - | -
glucosyltransferase I (LPS core synthesis) | inner core oligosaccharide lipid A (E coli) + UDPglucose → glucosyl-inner core oligosaccharide lipid A + H+ + UDP | cytosol | 2.4.1.- | ECP029894211_RS04065 | -
galactosyltransferase I (LPS core synthesis) | glucosyl-inner core oligosaccharide lipid A + UDPglucose → galactosyl-glucosyl-inner core oligosaccharide lipid A + H+ + UDP | cytosol | 2.4.1.- | - | -
glucosyltransferase II (LPS core synthesis) | galactosyl-glucosyl-inner core oligosaccharide lipid A + UDPglucose → glucosyl-galactosyl-glucosyl-inner core oligosaccharide lipid A + H+ + UDP | cytosol | 2.4.1.- | - | -
glucosyltransferase III (LPS core synthesis) | glucosyl-galactosyl-glucosyl-inner core oligosaccharide lipid A + UDPglucose → glucosyl-glucosyl-galactosyl-glucosyl-inner core oligosaccharide lipid A + H+ + UDP | cytosol | 2.4.1.- | ECP029894211_RS04090 | -
heptosyltransferase IV (LPS core synthesis) | ADP-L-glycero-D-manno-heptose + glucosyl-glucosyl-galactosyl-glucosyl-inner core oligosaccharide lipid A → ADP + core oligosaccharide lipid A + H+ | cytosol | 2.4.1.56 | - | -
3-deoxy-D-manno-octulosonic acid transferase | CMP-3-deoxy-D-manno-octulosonate + 2,3,23-Tetrakis(beta-hydroxymyristoyl)-D-glucosaminyl-1,6-beta-D-glucosamine 1,4-bisphosphate → CMP + H+ + KDO-lipid IV(A) | cytosol | 2.4.99.12 | - | -
sedoheptulose 7-phosphate isomerase (reversible) | Sedoheptulose 7-phosphate ⇌ D-Glycero-D-manno-heptose 7-phosphate | cytosol | 5.3.1.- | - | -
D-glycero-D-manno-heptose 7-phosphate kinase | ATP + D-Glycero-D-manno-heptose 7-phosphate → ADP + D-Glycero-D-manno-heptose 1,7-bisphosphate + H+ | cytosol | 2.7.1.167, 2.7.7.70 | - | -
D-glycero-D-manno-heptose 1,7-bisphosphate phosphatase | D-Glycero-D-manno-heptose 1,7-bisphosphate + H2O → D-Glycero-D-manno-heptose 1-phosphate + phosphate | cytosol | 3.1.3.82, 3.1.3.83 | ECP029894211_RS21300 | -
D-glycero-D-manno-hepose 1-phosphate adenyltransferase | ATP + D-Glycero-D-manno-heptose 1-phosphate + H+ → ADP-D-glycero-D-manno-heptose + Diphosphate | cytosol | 2.7.1.167, 2.7.7.70 | - | -
ADP-D-glycero-D-manno-heptose epimerase | ADP-D-glycero-D-manno-heptose → ADP-L-glycero-D-manno-heptose | cytosol | 5.1.3.20 | ECP029894211_RS04115 | -
dTDP-4-dehydrorhamnose reductase, reversible | dTDP-4-dehydro-6-deoxy-L-mannose(2-) + H+ + NADPH ⇌ dTDP-L-rhamnose + NADP+ | cytosol | 1.1.1.133 | ECP029894211_RS12060 | -
UDP-3-O-acetylglucosamine deacetylase | H2O + UDP-3-O-(3-hydroxytetradecanoyl)-N-acetylglucosamine → Acetate + UDP-3-O-(3-hydroxytetradecanoyl)-D-glucosamine | cytosol | 3.5.1.108 | ECP029894211_RS21815 | -
UDP-3-O-(3-hydroxymyristoyl)glucosamine acyltransferase | (R)-3-Hydroxytetradecanoyl-[acyl-carrier protein] + UDP-3-O-(3-hydroxytetradecanoyl)-D-glucosamine → acyl carrier protein + H+ + UDP-2,3-bis(3-hydroxytetradecanoyl)glucosamine | cytosol | 2.3.1.191 | ECP029894211_RS21410 | -
Lipid A disaccaride synthase | 2,3-Bis(3-hydroxytetradecanoyl)-beta-D-glucosaminyl 1-phosphate + UDP-2,3-bis(3-hydroxytetradecanoyl)glucosamine → H+ + Lipid A Disaccharide + UDP | cytosol | 2.4.1.182 | ECP029894211_RS21395 | -
Tetraacyldisaccharide 4kinase | ATP + Lipid A Disaccharide → ADP + H+ + 2,3,23-Tetrakis(beta-hydroxymyristoyl)-D-glucosaminyl-1,6-beta-D-glucosamine 1,4-bisphosphate | cytosol | 2.7.1.130 | ECP029894211_RS17495 | -
UDP-sugar hydrolase | H2O + UDP-2,3-bis(3-hydroxytetradecanoyl)glucosamine → 2 H+ + 2,3-Bis(3-hydroxytetradecanoyl)-beta-D-glucosaminyl 1-phosphate + UMP | cytosol | 3.6.1.45 | ECP029894211_RS19710 | -

Genes: ECP029894211_RS04115, ECP029894211_RS10495, ECP029894211_RS13100, ECP029894211_RS16675, ECP029894211_RS00760, ECP029894211_RS04065, ECP029894211_RS04090, ECP029894211_RS21300, ECP029894211_RS04070, ECP029894211_RS04085, ECP029894211_RS04105, ECP029894211_RS04110, ECP029894211_RS04060, ECP029894211_RS17480, ECP029894211_RS07100, ECP029894211_RS05860, ECP029894211_RS16005, ECP029894211_RS21395, ECP029894211_RS12060, ECP029894211_RS17495, ECP029894211_RS21410, ECP029894211_RS21815, ECP029894211_RS19710

Subsystem: Lipopolysaccharide biosynthesis